KBase model GCF_000192865.1: Thiamine metabolism
Organism: Marinomonas mediterranea MMB-1
4 reactions and 3 genes.
The model file names no subsystems; reactions are grouped by the subsystem or pathway that their identifiers have in BiGG, VMH, KEGG or MetaCyc, so a group may be only a fragment of its pathway.

1. 1-Deoxy-D-xylulose-5-phosphate pyruvate-lyase (carboxylating) (rxn03909_c0), EC 2.2.1.7
   Pyruvate + H+ + Glyceraldehyde3-phosphate => CO2 + 1-deoxy-D-xylulose5-phosphate  (cytosol)
   Genes: MARME_RS05075

2. ATP:4-amino-2-methyl-5-phosphomethylpyrimidine phosphotransferase (rxn03108_c0), EC 2.7.4.7
   ATP + H+ + 4-Amino-5-phosphomethyl-2-methylpyrimidine => ADP + 4-Amino-2-methyl-5-diphosphomethylpyrimidine  (cytosol)

3. 2-methyl-4-amino-5-hydroxymethylpyrimidine-diphosphate:4-methyl-5-(2-phosphoethyl)-thiazole 2-methyl-4-aminopyridine-5-methenyltransferase (rxn02305_c0), EC 2.5.1.3
   4-Methyl-5--2-phosphoethyl-thiazole + 4-Amino-2-methyl-5-diphosphomethylpyrimidine <=> PPi + Thiamine phosphate  (cytosol)
   Genes: MARME_RS09575

4. ATP:thiamin-phosphate phosphotransferase (rxn00438_c0), EC 2.7.4.16
   ATP + H+ + Thiamine phosphate <=> ADP + TPP  (cytosol)
   Genes: MARME_RS02520